Nucleotide salvage pathway in Streptococcus agalactiae FSL S3 023
Subsystem of AGORA2 Streptococcus agalactiae FSL S3 023, a genome-scale metabolic model of Streptococcus agalactiae FSL S3 023, version 2.01. It holds 4 reactions and 8 genes.

1. Adenine Phosphoribosyltransferase (ADPT), EC 2.4.2.7, 2.4.2.8
   Adenine + 5-Phospho-alpha-D-ribose 1-diphosphate -> AMP + Diphosphate  (cytosol)
   Genes: QOR44_RS06015 or SAG0036_RS114090

2. Guanine Phosphoribosyltransferase (GUAPRT), EC 2.4.2.22, 2.4.2.7, 2.4.2.8
   Guanine + 5-Phospho-alpha-D-ribose 1-diphosphate -> GMP + Diphosphate  (cytosol)
   Genes: hpt or SAG0036_RS119680

3. Hypoxanthine Phosphoribosyltransferase (Hypoxanthine) (HXPRT), EC 2.4.2.8
   Hypoxanthine + 5-Phospho-alpha-D-ribose 1-diphosphate -> IMP + Diphosphate  (cytosol)
   Genes: SAG0036_RS119680 or hpt

4. uracil phosphoribosyltransferase (UPPRT), EC 2.4.2.9
   5-Phospho-alpha-D-ribose 1-diphosphate + uracil -> Diphosphate + UMP  (cytosol)
   Genes: (SAG0036_RS115975 or QOR44_RS02145 or upp or SAG0036_RS114565) and SAG0036_RS114565

Genes: QOR44_RS06015, SAG0036_RS114090, hpt, SAG0036_RS119680, SAG0036_RS115975, QOR44_RS02145, upp, SAG0036_RS114565